Reactions with no subsystem in Firmicutes bacterium CAG:103 (metagenomic species pangenome msp_0654) (part 3 of 3)
Subsystem of Gut microbiome atlas model msp_0654, a genome-scale metabolic model of Firmicutes bacterium CAG:103 (metagenomic species pangenome msp_0654). It holds 480 reactions.

- H2O + Amide → NH3 + Carboxylic acid in the cytosol. rxn07056 (EC 3.5.1.1, 3.5.1.2, 3.5.1.3, 3.5.1.4, 3.5.1.5, 3.5.1.6, 3.5.1.12, 3.5.1.19, 3.5.1.20, 3.5.1.29, 3.5.1.30, 3.5.1.35, 3.5.1.38, 3.5.1.42, 3.5.1.43, 3.5.1.44), no gene assigned.
- NH3 + Amide → H2O + H+ + Amidines in the cytosol. rxn07059 (EC 3.5.3.5, 3.5.3.6, 3.5.3.9, 3.5.3.12, 3.5.3.13), no gene assigned.
- NADPH + H+ + Acetoacetyl-ACP → NADP + (R)-3-Hydroxyacyl-[acyl-carrier protein] in the cytosol. 3-oxoacyl-[acyl-carrier-protein] reductase (n-C4:0) (EC 1.1.1.100), no gene assigned.
- H+ + Malonyl-acyl-carrierprotein- + cis-dec-3-enoyl-[acyl-carrier protein] → CO2 + ACP + 3-oxo-cis-dodec-5-enoyl-[acyl-carrier protein] in the cytosol. 3-oxoacyl-[acyl-carrier-protein] synthase (n-C12:1) (EC 2.3.1.41), no gene assigned.
- NADPH + H+ + 3-oxo-cis-dodec-5-enoyl-[acyl-carrier protein] → NADP + (R)-3-hydroxy-cis-dodec-5-enoyl-[acyl-carrier protein] in the cytosol. 3-oxoacyl-[acyl-carrier-protein] reductase (n-C12:1) (EC 1.1.1.100), no gene assigned.
- H+ + Malonyl-acyl-carrierprotein- + Palmitoyl-ACP → CO2 + ACP + 3-Oxooctadecanoyl-[acyl-carrier protein] in the cytosol. 3-oxoacyl-[acyl-carrier-protein] synthase (n-C18:0) (EC 2.3.1.41), no gene assigned.
- NADPH + H+ + 3-Oxooctadecanoyl-[acyl-carrier protein] → NADP + R-3-Hydroxyoctadecanoyl-acyl-carrierprotein- in the cytosol. 3-oxoacyl-[acyl-carrier-protein] reductase (n-C18:0) (EC 1.1.1.100), no gene assigned.
- H2O + Arbutin-6P → D-glucose-6-phosphate + Quinol in the cytosol. Arbutin 6-phosphate glucohydrolase (EC 3.2.1.86), no gene assigned.
- S-Adenosyl-L-methionine + S + Dethiobiotin → L-Methionine + H+ + BIOT + 5'-Deoxyadenosine in the cytosol. Biotin synthase (EC 2.8.1.6), no gene assigned.
- ATP + 1,2-Diacyl-sn-glycerol didodecanoyl → ADP + 1,2-didodecanoyl-sn-glycerol 3-phosphate in the cytosol. diacylglycerol kinase (n-C12:0) (EC 2.7.1.107), no gene assigned.
- ATP + 1,2-Diacyl-sn-glycerol ditetradecanoyl → ADP + 1,2-ditetradecanoyl-sn-glycerol 3-phosphate in the cytosol. diacylglycerol kinase (n-C14:0) (EC 2.7.1.107), no gene assigned.
- ATP + 1,2-Diacyl-sn-glycerol ditetradec-7-enoyl → ADP + 1,2-ditetradec-7-enoyl-sn-glycerol 3-phosphate in the cytosol. diacylglycerol kinase (n-C14:1) (EC 2.7.1.107), no gene assigned.
- ATP + 1,2-Diacyl-sn-glycerol dihexadecanoyl → ADP + 1,2-dihexadecanoyl-sn-glycerol 3-phosphate in the cytosol. diacylglycerol kinase (n-C16:0) (EC 2.7.1.107), no gene assigned.
- ATP + 1,2-Diacyl-sn-glycerol dihexadec-9-enoyl → ADP + 1,2-dihexadec-9-enoyl-sn-glycerol 3-phosphate in the cytosol. diacylglycerol kinase (n-C16:1) (EC 2.7.1.107), no gene assigned.
- ATP + 1,2-Diacyl-sn-glycerol dioctadecanoyl → ADP + 1,2-dioctadecanoyl-sn-glycerol 3-phosphate in the cytosol. diacylglycerol kinase (n-C18:0) (EC 2.7.1.107), no gene assigned.
- ATP + 1,2-Diacyl-sn-glycerol dioctadec-11-enoyl → ADP + 1,2-dioctadec-11-enoyl-sn-glycerol 3-phosphate in the cytosol. diacylglycerol kinase (n-C18:1) (EC 2.7.1.107), no gene assigned.
- NADH + H+ + trans-3-cis-5-dodecenoyl-[acyl-carrier protein] → NAD + cis-dodec-5-enoyl-[acyl-carrier protein] in the cytosol. enoyl-[acyl-carrier-protein] reductase (NADH) (n-C12:1) (EC 1.3.1.9), no gene assigned.
- H+ + Malonyl-acyl-carrierprotein- + cis-dodec-5-enoyl-[acyl-carrier protein] → CO2 + ACP + 3-oxo-cis-myristol-7-eoyl-[acyl-carrier protein] in the cytosol. 3-oxoacyl-[acyl-carrier-protein] synthase (n-C14:1) (EC 2.3.1.41), no gene assigned.
- NADPH + H+ + 3-oxo-cis-myristol-7-eoyl-[acyl-carrier protein] → NADP + (R)-3-hydroxy-cis-myristol-7-eoyl-[acyl-carrier protein] in the cytosol. 3-oxoacyl-[acyl-carrier-protein] reductase (n-C14:1) (EC 1.1.1.100), no gene assigned.
- NADH + H+ + trans-3-cis-7-myristoleoyl-[acyl-carrier protein] → NAD + Tetradecenoyl-ACP in the cytosol. enoyl-[acyl-carrier-protein] reductase (NADH) (n-C14:1) (EC 1.3.1.9), no gene assigned.
- H+ + Malonyl-acyl-carrierprotein- + Tetradecenoyl-ACP → CO2 + ACP + 3-oxo-cis-palm-9-eoyl-[acyl-carrier protein] in the cytosol. 3-oxoacyl-[acyl-carrier-protein] synthase (n-C16:1) (EC 2.3.1.41), no gene assigned.
- NADPH + H+ + 3-oxo-cis-palm-9-eoyl-[acyl-carrier protein] → NADP + (R)-3-hydroxy-cis-palm-9-eoyl-[acyl-carrier protein] in the cytosol. 3-oxoacyl-[acyl-carrier-protein] reductase (n-C16:1) (EC 1.1.1.100), no gene assigned.
- H2O + Tetradecenoyl-ACP → H+ + ACP + tetradecenoate in the cytosol. fatty-acyl-ACP hydrolase (EC 3.1.2.14), no gene assigned.
- NADH + H+ + trans-3-cis-9-palmitoleoyl-[acyl-carrier protein] → NAD + Hexadecenoyl-ACP in the cytosol. enoyl-[acyl-carrier-protein] reductase (NADH) (n-C16:1) (EC 1.3.1.9), no gene assigned.
- H+ + Malonyl-acyl-carrierprotein- + Hexadecenoyl-ACP → CO2 + ACP + 3-oxo-cis-vacc-11-enoyl-[acyl-carrier protein] in the cytosol. 3-oxoacyl-[acyl-carrier-protein] synthase (n-C18:1) (EC 2.3.1.41), no gene assigned.
- NADPH + H+ + 3-oxo-cis-vacc-11-enoyl-[acyl-carrier protein] → NADP + (R)-3-hydroxy-cis-vacc-11-enoyl-[acyl-carrier protein] in the cytosol. 3-oxoacyl-[acyl-carrier-protein] reductase (n-C18:1) (EC 1.1.1.100), no gene assigned.
- H2O + Hexadecenoyl-ACP → H+ + ACP + hexadecenoate in the cytosol. fatty-acyl-ACP hydrolase (EC 3.1.2.14), no gene assigned.
- NADH + H+ + trans-octadec-2-enoyl-[acyl-carrier protein] → NAD + Octadecanoyl-ACP in the cytosol. enoyl-[acyl-carrier-protein] reductase (NADH) (n-C18:0) (EC 1.3.1.9), no gene assigned.
- NADH + H+ + trans-3-cis-11-vacceoyl-[acyl-carrier protein] → NAD + Octadecenoyl-ACP in the cytosol. enoyl-[acyl-carrier-protein] reductase (NADH) (n-C18:1) (EC 1.3.1.9), no gene assigned.
- H2O + Octadecenoyl-ACP → H+ + ACP + octadecenoate in the cytosol. fatty-acyl-ACP hydrolase (EC 3.1.2.14), no gene assigned.
- H2O + (2E)-Octadecenoyl-CoA → (S)-3-Hydroxyoctadecanoyl-CoA in the cytosol. 3-hydroxyacyl-CoA dehydratase (3-hydroxyoctadecanoyl-CoA) (EC 4.2.1.17), no gene assigned.
- ATP + CoA + H+ + Decanoate → PPi + AMP + Decanoyl-CoA in the cytosol. fatty-acid-CoA ligase (decanoate transport via vectoral Co-A coupling) (EC 6.2.1.3), no gene assigned.
- ATP + CoA + H+ + Hexanoate → PPi + AMP + Hexanoyl-CoA in the cytosol. fatty-acid-CoA ligase (hexanoate transport via vectoral Co-A coupling) (EC 6.2.1.3), no gene assigned.
- ATP + CoA + H+ + octanoate → PPi + AMP + Octanoyl-CoA in the cytosol. fatty-acid-CoA ligase (octanoate transport via vectoral Co-A coupling) (EC 6.2.1.3), no gene assigned.
- H2O + Glycerophosphoserine → L-Serine + Glycerol-3-phosphate in the cytosol. Glycerophosphodiester phosphodiesterase (Glycerophosphoserine) (EC 3.1.4.46), no gene assigned.
- ATP + L-Serine + 2,3-Dihydroxybenzoate → ADP + Phosphate + H+ + 2,3-Dihydroxy-N-benzoyl-L-serine in the cytosol. 2,3-Dihydroxybenzoate:L-serine ligase (EC 6.3.2.14), no gene assigned.
- ATP + L-Serine + 2,3-Dihydroxybenzoate → PPi + AMP + 2,3-Dihydroxy-N-benzoyl-L-serine in the cytosol. 2,3-Dihydroxybenzoate:L-serine ligase (EC 6.3.2.14), no gene assigned.
- H2O + 1-Acyl-sn-glycero-3-phosphoethanolamine dodecanoyl → H+ + Glycerophosphoethanolamine + ddca in the cytosol. Lysophospholipase L1 (2-acylglycerophosphoethanolamine, n-C12:0) (periplasm) (EC 3.1.1.5), no gene assigned.
- H2O + 1-Acyl-sn-glycero-3-phosphoethanolamine tetradecanoyl → H+ + Glycerophosphoethanolamine + Myristic acid in the cytosol. Lysophospholipase L1 (2-acylglycerophosphoethanolamine, n-C14:0) (periplasm) (EC 3.1.1.5), no gene assigned.
- H2O + 1-Acyl-sn-glycero-3-phosphoethanolamine tetradec-7-enoyl → H+ + Glycerophosphoethanolamine + tetradecenoate in the cytosol. Lysophospholipase L1 (2-acylglycerophosphoethanolamine, n-C14:1) (periplasm) (EC 3.1.1.5), no gene assigned.
- H2O + 1-Acyl-sn-glycero-3-phosphoethanolamine hexadecanoyl → H+ + Palmitate + Glycerophosphoethanolamine in the cytosol. Lysophospholipase L1 (2-acylglycerophosphoethanolamine, n-C16:0) (periplasm) (EC 3.1.1.5), no gene assigned.
- H2O + 1-Acyl-sn-glycero-3-phosphoethanolamine hexadec-9-enoyl → H+ + Glycerophosphoethanolamine + hexadecenoate in the cytosol. Lysophospholipase L1 (2-acylglycerophosphoethanolamine, n-C16:1) (periplasm) (EC 3.1.1.5), no gene assigned.
- H2O + H+ + L-2-Lysophosphatidylethanolamine → Glycerophosphoethanolamine + ocdca in the cytosol. Lysophospholipase L1 (2-acylglycerophosphoethanolamine, n-C18:0) (periplasm) (EC 3.1.1.5), no gene assigned.
- H2O + L-2-Lysophosphatidylethanolamine → H+ + Glycerophosphoethanolamine + octadecenoate in the cytosol. Lysophospholipase L1 (2-acylglycerophosphoethanolamine, n-C18:1) (periplasm) (EC 3.1.1.5), no gene assigned.
- H2O + 1-Acyl-sn-glycero-3-phosphoglycerol dodecanoyl → H+ + ddca + Glycerophosphoglycerol in the cytosol. Lysophospholipase L1 (2-acylglycerophosphoglycerol, n-C12:0) (periplasm) (EC 3.1.1.5), no gene assigned.
- H2O + Glycerophosphoglycerol → Glycerol-3-phosphate + Glycerol in the cytosol. Glycerophosphodiester phosphodiesterase (Glycerophosphoglycerol) (EC 3.1.4.46), no gene assigned.
- H2O + 1-Acyl-sn-glycero-3-phosphoglycerol tetradecanoyl → H+ + Glycerophosphoglycerol + Myristic acid in the cytosol. Lysophospholipase L1 (2-acylglycerophosphoglycerol, n-C14:0) (periplasm) (EC 3.1.1.5), no gene assigned.
- H2O + 1-Acyl-sn-glycero-3-phosphoglycerol tetradec-7-enoyl → H+ + Glycerophosphoglycerol + tetradecenoate in the cytosol. Lysophospholipase L1 (2-acylglycerophosphoglycerol, n-C14:1) (periplasm) (EC 3.1.1.5), no gene assigned.
- H2O + 1-Acyl-sn-glycero-3-phosphoglycerol hexadecanoyl → H+ + Palmitate + Glycerophosphoglycerol in the cytosol. Lysophospholipase L1 (2-acylglycerophosphoglycerol, n-C16:0) (periplasm) (EC 3.1.1.5), no gene assigned.
- H2O + 1-Acyl-sn-glycero-3-phosphoglycerol hexadec-9-enoyl → H+ + Glycerophosphoglycerol + hexadecenoate in the cytosol. Lysophospholipase L1 (2-acylglycerophosphoglycerol, n-C16:1) (periplasm) (EC 3.1.1.5), no gene assigned.
- H2O + 1-Acyl-sn-glycero-3-phosphoglycerol octadecanoyl → H+ + ocdca + Glycerophosphoglycerol in the cytosol. Lysophospholipase L1 (2-acylglycerophosphoglycerol, n-C18:0) (periplasm) (EC 3.1.1.5), no gene assigned.
- H2O + 1-Acyl-sn-glycero-3-phosphoglycerol octadec-11-enoyl → H+ + Glycerophosphoglycerol + octadecenoate in the cytosol. Lysophospholipase L1 (2-acylglycerophosphoglycerol, n-C18:1) (periplasm) (EC 3.1.1.5), no gene assigned.
- H2O + 2-dodecanoyl-sn-glycerol 3-phosphate → H+ + Glycerol-3-phosphate + ddca in the cytosol. Lysophospholipase L2 (2-acylglycerophosphotidate, n-C12:0) (EC 3.1.1.5), no gene assigned.
- H2O + 2-tetradecanoyl-sn-glycerol 3-phosphate → H+ + Glycerol-3-phosphate + Myristic acid in the cytosol. Lysophospholipase L2 (2-acylglycerophosphotidate, n-C14:0) (EC 3.1.1.5), no gene assigned.
- H2O + 2-tetradec-7-enoyl-sn-glycerol 3-phosphate → H+ + Glycerol-3-phosphate + tetradecenoate in the cytosol. Lysophospholipase L2 (2-acylglycerophosphotidate, n-C14:1) (EC 3.1.1.5), no gene assigned.
- H2O + 2-hexadecanoyl-sn-glycerol 3-phosphate → H+ + Glycerol-3-phosphate + Palmitate in the cytosol. Lysophospholipase L2 (2-acylglycerophosphotidate, n-C16:0) (EC 3.1.1.5), no gene assigned.
- H2O + 2-hexadec-9-enoyl-sn-glycerol 3-phosphate → H+ + Glycerol-3-phosphate + hexadecenoate in the cytosol. Lysophospholipase L2 (2-acylglycerophosphotidate, n-C16:1) (EC 3.1.1.5), no gene assigned.
- H2O + 2-octadecanoyl-sn-glycerol 3-phosphate → H+ + Glycerol-3-phosphate + ocdca in the cytosol. Lysophospholipase L2 (2-acylglycerophosphotidate, n-C18:0) (EC 3.1.1.5), no gene assigned.
- H2O + 2-octadec-11-enoyl-sn-glycerol 3-phosphate → H+ + Glycerol-3-phosphate + octadecenoate in the cytosol. Lysophospholipase L2 (2-acylglycerophosphotidate, n-C18:1) (EC 3.1.1.5), no gene assigned.
- H2O + 2-Acyl-sn-glycero-3-phosphoethanolamine dodecanoyl → H+ + Glycerophosphoethanolamine + ddca in the cytosol. Lysophospholipase L2 (2-acylglycerophosphoethanolamine, n-C12:0) (EC 3.1.1.5), no gene assigned.
- H2O + 2-Acyl-sn-glycero-3-phosphoethanolamine tetradecanoyl → H+ + Glycerophosphoethanolamine + Myristic acid in the cytosol. Lysophospholipase L2 (2-acylglycerophosphoethanolamine, n-C14:0) (EC 3.1.1.5), no gene assigned.
- H2O + 2-Acyl-sn-glycero-3-phosphoethanolamine tetradec-7-enoyl → H+ + Glycerophosphoethanolamine + tetradecenoate in the cytosol. Lysophospholipase L2 (2-acylglycerophosphoethanolamine, n-C14:1) (EC 3.1.1.5), no gene assigned.
- H2O + 2-Acyl-sn-glycero-3-phosphoethanolamine (n-C16:0) → H+ + Palmitate + Glycerophosphoethanolamine in the cytosol. Lysophospholipase L2 (2-acylglycerophosphoethanolamine, n-C16:0) (EC 3.1.1.5), no gene assigned.
- H2O + 2-Acyl-sn-glycero-3-phosphoethanolamine hexadec-9-enoyl → H+ + Glycerophosphoethanolamine + hexadecenoate in the cytosol. Lysophospholipase L2 (2-acylglycerophosphoethanolamine, n-C16:1) (EC 3.1.1.5), no gene assigned.
- H2O + 2-Acyl-sn-glycero-3-phosphoethanolamine (n-C18:0) → H+ + Glycerophosphoethanolamine + ocdca in the cytosol. Lysophospholipase L2 (2-acylglycerophosphoethanolamine, n-C18:0) (EC 3.1.1.5), no gene assigned.
- H2O + 2-Acyl-sn-glycero-3-phosphoethanolamine octadec-11-enoyl → H+ + Glycerophosphoethanolamine + octadecenoate in the cytosol. Lysophospholipase L2 (2-acylglycerophosphoethanolamine, n-C18:1) (EC 3.1.1.5), no gene assigned.
- H2O + 2-Acyl-sn-glycero-3-phosphoglycerol dodecanoyl → H+ + ddca + Glycerophosphoglycerol in the cytosol. Lysophospholipase L2 (2-acylglycerophosphoglycerol, n-C12:0) (EC 3.1.1.5), no gene assigned.
- H2O + 2-Acyl-sn-glycero-3-phosphoglycerol tetradecanoyl → H+ + Glycerophosphoglycerol + Myristic acid in the cytosol. Lysophospholipase L2 (2-acylglycerophosphoglycerol, n-C14:0) (EC 3.1.1.5), no gene assigned.
- H2O + 2-Acyl-sn-glycero-3-phosphoglycerol tetradec-7-enoyl → H+ + Glycerophosphoglycerol + tetradecenoate in the cytosol. Lysophospholipase L2 (2-acylglycerophosphoglycerol, n-C14:1) (EC 3.1.1.5), no gene assigned.
- H2O + 2-Acyl-sn-glycero-3-phosphoglycerol hexadecanoyl → H+ + Palmitate + Glycerophosphoglycerol in the cytosol. Lysophospholipase L2 (2-acylglycerophosphoglycerol, n-C16:0) (EC 3.1.1.5), no gene assigned.
- H2O + 2-Acyl-sn-glycero-3-phosphoglycerol hexadec-9-enoyl → H+ + Glycerophosphoglycerol + hexadecenoate in the cytosol. Lysophospholipase L2 (2-acylglycerophosphoglycerol, n-C16:1) (EC 3.1.1.5), no gene assigned.
- H2O + 2-Acyl-sn-glycero-3-phosphoglycerol octadecanoyl → H+ + ocdca + Glycerophosphoglycerol in the cytosol. Lysophospholipase L2 (2-acylglycerophosphoglycerol, n-C18:0) (EC 3.1.1.5), no gene assigned.
- H2O + 2-Acyl-sn-glycero-3-phosphoglycerol octadec-11-enoyl → H+ + Glycerophosphoglycerol + octadecenoate in the cytosol. Lysophospholipase L2 (2-acylglycerophosphoglycerol, n-C18:1) (EC 3.1.1.5), no gene assigned.
- ATP + L-Lysine + H+ + tRNA(Lys) → PPi + AMP + L-Lysine-tRNA (Lys) in the cytosol. Lysyl-tRNA synthetase (EC 6.1.1.6), no gene assigned.
- H2O + two disacharide linked murein units, pentapeptide crosslinked tetrapeptide (A2pm->D-ala) (middle of chain) ⇌ Ala-Ala + two disacharide linked murein units, tripeptide crosslinked tetrapeptide (A2pm->D-ala) (middle of chain) in the cytosol. murein L,D-carboxypeptidase (murein5px4p) (periplasm) (EC 3.4.17.13), no gene assigned.
- H2O + two linked disacharide pentapeptide murein units (uncrosslinked, middle of chain) ⇌ Ala-Ala + two linked disacharide pentapeptide and tripeptide murein units (uncrosslinked, middle of chain) in the cytosol. murein L,D-carboxypeptidase (murein5p5p) (periplasm) (EC 3.4.17.13), no gene assigned.
- H2O + dIMP → Phosphate + H+ + Deoxyinosine in the cytosol. 5'-nucleotidase (dIMP) (EC 3.1.3.5), no gene assigned.
- H2O + GTP → H+ + Guanosine + Triphosphate in the cytosol. Nucleoside triphosphate tripolyhydrolase (EC 3.1.5.1), no gene assigned.
- ATP + Phosphate + H+ ⇌ ADP + PPi in the cytosol. polyphosphate kinase (EC 2.7.4.1), no gene assigned.
- H2O + UDP-N-acetylglucosamine → UMP + N-Acetyl-D-glucosamine1-phosphate in the cytosol. UDP-N-acetyl-D-glucosamine pyrophosphohydrolase (periplasm) (EC 3.6.1.45), no gene assigned.
- H2O + UDP-galactose → UMP + D-Galactose 1-phosphate in the cytosol. UDPgalactose pyrophosphohydrolase (EC 3.6.1.45), no gene assigned.
- H2O + UDPglucuronate → UMP + D-Glucuronate 1-phosphate in the cytosol. UDP-D-glucuronate pyrophosphohydrolase (periplasm) (EC 3.6.1.45), no gene assigned.
- Amylose ⇌ Glycogen in the cytosol. 1,4-alpha-glucan branching enzyme (EC 2.4.1.18), no gene assigned.
- Phosphate + H+ + Glycogen ⇌ Glucose-1-phosphate + glycogen(n-1) in the cytosol. cpd00155 phosphorylase (EC 2.4.1.1), no gene assigned.
- Phosphate + H+ + branching glycogen ⇌ Glucose-1-phosphate + glycogen(n-1)branch in the cytosol. glycogen phosphorylase (EC 2.4.1.1), no gene assigned.
- ADPglucose + glycogen(n-1) ⇌ ADP + Glycogen in the cytosol. glycogen synthase (ADPGlc) (EC 2.4.1.21), no gene assigned.
- Glycogen ⇌ branching glycogen in the cytosol. 1,4-alpha-glucan branching enzyme (glycogen -> bglycogen) (EC 2.4.1.18), no gene assigned.
- UDP-glucose + glycogen(n-1) ⇌ UDP + Glycogen in the cytosol. glycogen synthase (UDPGlc) (EC 2.4.1.11), no gene assigned.
- NADH + L-Glutamyl 5-phosphate ⇌ NAD + Phosphate + L-Glutamate5-semialdehyde in the cytosol. glutamate-5-semialdehyde dehydrogenase (EC 1.2.1.41), no gene assigned.
- ATP + CoA + H+ + hexacosanoate → PPi + AMP + Hexacosanoyl-CoA in the cytosol. fatty-acid--CoA ligase (n-C26:0), peroxisomal (EC 6.2.1.3), no gene assigned.
- ATP + CoA + H+ + tetracosanoate → PPi + AMP + Lignoceroyl-CoA in the cytosol. fatty-acid--CoA ligase (n-C24:0), peroxisomal (EC 6.2.1.3), no gene assigned.
- H2O + Octadecynoyl-ACP → H+ + ACP + octadecynoate in the cytosol. fatty-acyl-ACP hydrolase (EC 3.1.2.14), no gene assigned.
- ATP + CoA + H+ + octadecynoate → PPi + AMP + Octadecynoyl-CoA in the cytosol. fatty-acid--CoA ligase (octadecynoate) (EC 6.2.1.3), no gene assigned.
- H2O + trans-Hexacos-2-enoyl-CoA ⇌ (S)-3-Hydroxyhexacosyl-CoA in the cytosol. 3-hydroxyacyl-CoA dehydratase (3-hydroxyhexacosyl-CoA), peroxisomal (EC 4.2.1.17), no gene assigned.
- NADH + H+ + Ubiquinone-6 → NAD + Ubiquinol-6 in the cytosol. NADH dehydrogenase, mitochondrial (EC 1.6.99.3), no gene assigned.
- S + Dethiobiotin → 2 H+ + BIOT in the cytosol. biotin synthase (EC 2.8.1.6), no gene assigned.
- AIR → Phosphate + Glycolaldehyde + Toxopyrimidine in the cytosol. 4-amino-5-hydroxymethyl-2-methylpyrimidine synthetase, no gene assigned.
- S-Adenosyl-L-methionine + Cytosine → S-Adenosyl-homocysteine + H+ + 5-Methylcytosine in the cytosol. cytosine 5-methyltransferase (EC 2.1.1.37), no gene assigned.
- 2,3-Dihydroxy-3-methylvalerate → H2O + (R)-2-Oxo-3-methylpentanoate in the cytosol. dihydroxy-acid dehydratase (2,3-dihydroxy-3-methylpentanoate) (EC 4.2.1.9), no gene assigned.
- Starch ⇌ Dextrin in the cytosol. alpha-amylase (EC 3.2.1.1), no gene assigned.
- 2 H2O + Arabinan ⇌ 3 L-Arabinose in the cytosol. alpha-N-arabinofuranosidase (EC 3.2.1.55), no gene assigned.
- H2O + Salicin-6P → D-glucose-6-phosphate + Saligenin in the cytosol. Salicin 6-phosphate glucohydrolase (EC 3.2.1.86), no gene assigned.
- H2O + 1,4-beta-D-Xylan ⇌ Xylose in the cytosol. xylan 1,4-beta-xylosidase (EC 3.2.1.37), no gene assigned.
- H2O + CMP + H+ → NH3 + UMP in the cytosol. dCMP deaminase (CMP) (EC 3.5.4.12), no gene assigned.
- NAD + GTP → NADP + GDP in the cytosol. NAD kinase (GTP) (EC 2.7.1.23), no gene assigned.
- NAD + dGTP → NADP + dGDP in the cytosol. NAD kinase (dGTP) (EC 2.7.1.23), no gene assigned.
- NAD + TTP → NADP + dTDP in the cytosol. NAD kinase (dTTP) (EC 2.7.1.23), no gene assigned.
- H2O + ATP + Cbl ⇌ Phosphate + PPi + Calomide in the cytosol. cob(I)alamin adenosyltransferase (EC 2.5.1.17), no gene assigned.
- H2O + Phosphatidylglycerophosphate → Phosphate + H+ + Phospatidylglycerol (Ecoli) in the cytosol. Phosphatidylglycerol phosphate phosphatase (Ecoli) (EC 3.1.3.27), no gene assigned.
- 45 CDPglycerol + N-Acetyl-beta-D-mannosaminyl-1,4-N-acetyl-D- glucosaminyldiphosphoundecaprenol → 45 CMP + Prenol-45n teichoic acid in the cytosol. CDP-glycerol:poly(glycerophosphate) glycerophosphotransferase (EC 2.7.8.12), no gene assigned.
- 45 UDP-glucose + Prenol-45n teichoic acid → 45 UDP + Prenol-45n teichoic acid-glucose substituted in the cytosol. Poly(glycerol-phosphate) alpha-glucosyltransferase (EC 2.4.1.52), no gene assigned.
- ATP + 1,2-Diisoheptadecanoyl-sn-glycerol → ADP + 1,2-diisoheptadecanoyl-sn-glycerol 3-phosphate in the cytosol. isoheptadecanoyl-Diacylglycerol kinase (EC 2.7.1.107), no gene assigned.
- ATP + 1,2-Dianteisoheptadecanoyl-sn-glycerol → ADP + 1,2-dianteisoheptadecanoyl-sn-glycerol 3-phosphate in the cytosol. anteisoheptadecanoyl-Diacylglycerol kinase (EC 2.7.1.107), no gene assigned.
- ATP + 1,2-Diisotetradecanoyl-sn-glycerol → ADP + 1,2-diisotetradecanoyl-sn-glycerol 3-phosphate in the cytosol. isotetradecanoyl-Diacylglycerol kinase (EC 2.7.1.107), no gene assigned.
- ATP + 1,2-Diisopentadecanoyl-sn-glycerol → ADP + 1,2-diisopentadecanoyl-sn-glycerol 3-phosphate in the cytosol. isopentadecanoyl-Diacylglycerol kinase (EC 2.7.1.107), no gene assigned.
- ATP + 1,2-Dianteisopentadecanoyl-sn-glycerol → ADP + 1,2-dianteisopentadecanoyl-sn-glycerol 3-phosphate in the cytosol. anteisopentadecanoyl-Diacylglycerol kinase (EC 2.7.1.107), no gene assigned.
- ATP + 1,2-Diisohexadecanoyl-sn-glycerol → ADP + 1,2-diisohexadecanoyl-sn-glycerol 3-phosphate in the cytosol. isohexadecanoyl-Diacylglycerol kinase (EC 2.7.1.107), no gene assigned.
- 24 CDPglycerol + Diglucosyl-1,2 dipalmitoylglycerol → 24 CMP + Palmitoyllipoteichoic acid (n=24), linked, unsubstituted in the cytosol. palmitoyl-lipoteichoic acid synthesis (n=24), linked, unsubstituted (EC 2.7.8.12), no gene assigned.
- 24 UDP-glucose + Palmitoyllipoteichoic acid (n=24), linked, unsubstituted → 24 UDP + Palmitoyllipoteichoic acid (n=24), linked, glucose substituted in the cytosol. palmitoyl-lipoteichoic acid synthesis (n=24), linked, glucose substituted (EC 2.4.1.52), no gene assigned.
- 24 CDPglycerol + Diglucosyl-1,2 dimyristoylglycerol → 24 CMP + Myristoyllipoteichoic acid (n=24), linked, unsubstituted in the cytosol. myristoyl-lipoteichoic acid synthesis (n=24), linked, unsubstituted (EC 2.7.8.12), no gene assigned.
- 24 UDP-glucose + Myristoyllipoteichoic acid (n=24), linked, unsubstituted → 24 UDP + Myristoyllipoteichoic acid (n=24), linked, glucose substituted in the cytosol. myristoyl-lipoteichoic acid synthesis (n=24), linked, glucose substituted (EC 2.4.1.52), no gene assigned.
- 24 CDPglycerol + Diglucosyl-1,2 distearoylglycerol → 24 CMP + Stearoyllipoteichoic acid (n=24), linked, unsubstituted in the cytosol. stearoyl-lipoteichoic acid synthesis (n=24), linked, unsubstituted (EC 2.7.8.12), no gene assigned.
- 24 UDP-glucose + Stearoyllipoteichoic acid (n=24), linked, unsubstituted → 24 UDP + Stearoyllipoteichoic acid (n=24), linked, glucose substituted in the cytosol. stearoyl-lipoteichoic acid synthesis (n=24), linked, glucose substituted (EC 2.4.1.52), no gene assigned.
- 24 CDPglycerol + Diglucosyl-1,2 diisoheptadecanoylglycerol → 24 CMP + Isoheptadecanoyllipoteichoic acid (n=24), linked, unsubstituted in the cytosol. isoheptadecanoyl-lipoteichoic acid synthesis (n=24), linked, unsubstituted (EC 2.7.8.12), no gene assigned.
- 24 UDP-glucose + Isoheptadecanoyllipoteichoic acid (n=24), linked, unsubstituted → 24 UDP + Isoheptadecanoyllipoteichoic acid (n=24), linked, glucose substituted in the cytosol. isoheptadecanoyl-lipoteichoic acid synthesis (n=24), linked, glucose substituted (EC 2.4.1.52), no gene assigned.
- 24 CDPglycerol + Diglucosyl-1,2 dianteisoheptadecanoylglycerol → 24 CMP + Anteisoheptadecanoyllipoteichoic acid (n=24), linked, unsubstituted in the cytosol. anteisoheptadecanoyl-lipoteichoic acid synthesis (n=24), linked, unsubstituted (EC 2.7.8.12), no gene assigned.
- 24 UDP-glucose + Anteisoheptadecanoyllipoteichoic acid (n=24), linked, unsubstituted → 24 UDP + Anteisoheptadecanoyllipoteichoic acid (n=24), linked, glucose substituted in the cytosol. anteisoheptadecanoyl-lipoteichoic acid synthesis (n=24), linked, glucose substituted (EC 2.4.1.52), no gene assigned.
- 24 CDPglycerol + Diglucosyl-1,2 diisotetradecanoylglycerol → 24 CMP + Isotetradecanoyllipoteichoic acid (n=24), linked, unsubstituted in the cytosol. isotetradecanoyl-lipoteichoic acid synthesis (n=24), linked, unsubstituted (EC 2.7.8.12), no gene assigned.
- 24 UDP-glucose + Isotetradecanoyllipoteichoic acid (n=24), linked, unsubstituted → 24 UDP + Isotetradecanoyllipoteichoic acid (n=24), linked, glucose substituted in the cytosol. isotetradecanoyl-lipoteichoic acid synthesis (n=24), linked, glucose substituted (EC 2.4.1.52), no gene assigned.
- 24 CDPglycerol + Diglucosyl-1,2 diisopentadecanoylglycerol → 24 CMP + Isopentadecanoyllipoteichoic acid (n=24), linked, unsubstituted in the cytosol. isopentadecanoyl-lipoteichoic acid synthesis (n=24), linked, unsubstituted (EC 2.7.8.12), no gene assigned.
- 24 UDP-glucose + Isopentadecanoyllipoteichoic acid (n=24), linked, unsubstituted → 24 UDP + Isopentadecanoyllipoteichoic acid (n=24), linked, glucose substituted in the cytosol. isopentadecanoyl-lipoteichoic acid synthesis (n=24), linked, glucose substituted (EC 2.4.1.52), no gene assigned.
- 24 CDPglycerol + Diglucosyl-1,2 dianteisopentadecanoylglycerol → 24 CMP + Anteisopentadecanoyllipoteichoic acid (n=24), linked, unsubstituted in the cytosol. anteisopentadecanoyl-lipoteichoic acid synthesis (n=24), linked, unsubstituted (EC 2.7.8.12), no gene assigned.
- 24 UDP-glucose + Anteisopentadecanoyllipoteichoic acid (n=24), linked, unsubstituted → 24 UDP + Anteisopentadecanoyllipoteichoic acid (n=24), linked, glucose substituted in the cytosol. anteisopentadecanoyl-lipoteichoic acid synthesis (n=24), linked, glucose substituted (EC 2.4.1.52), no gene assigned.
- 24 CDPglycerol + Diglucosyl-1,2 diisohexadecanoylglycerol → 24 CMP + Isohexadecanoyllipoteichoic acid (n=24), linked, unsubstituted in the cytosol. isohexadecanoyl-lipoteichoic acid synthesis (n=24), linked, unsubstituted (EC 2.7.8.12), no gene assigned.
- 24 UDP-glucose + Isohexadecanoyllipoteichoic acid (n=24), linked, unsubstituted → 24 UDP + Isohexadecanoyllipoteichoic acid (n=24), linked, glucose substituted in the cytosol. isohexadecanoyl-lipoteichoic acid synthesis (n=24), linked, glucose substituted (EC 2.4.1.52), no gene assigned.
- S-Adenosyl-L-methionine + tRNA guanine → S-Adenosyl-homocysteine + H+ + tRNA containing N1-methylguanine in the cytosol. S-Adenosyl-L-methionine:tRNA (guanine-N1-)-methyltransferase (EC 2.1.1.31), no gene assigned.
- S-Adenosyl-L-methionine + tRNA guanine → S-Adenosyl-homocysteine + tRNA containing N7-methylguanine in the cytosol. S-Adenosyl-L-methionine:tRNA (guanine-N7-)-methyltransferase (EC 2.1.1.33), no gene assigned.
- H2O + Penicillin G → H+ + Benzylpenicilloic acid in the cytosol. rxn11599 (EC 3.5.2.6), no gene assigned.
- Fe2+ + Protoporphyrin ⇌ Heme + 2 H+ in the cytosol. ferrochelatase, no gene assigned.
- PPi + AICAR ⇌ PRPP + C04051 in the cytosol. adenine phosphoribosyltransferase (EC 2.4.2.7), no gene assigned.
- H2O + Crotonyl-CoA ⇌ 3-Hydroxybutyryl-CoA in the cytosol. 3-Hydroxybutyryl-CoA-hydratase, no gene assigned.
- NAD + 3-Hydroxybutyryl-CoA ⇌ NADH + H+ + Acetoacetyl-CoA in the cytosol. 3-Hydroxybutyryl-CoA-reductase, no gene assigned.
- NADP + H+ + ferrodoxin (reduced form 4:2) ⇌ NADPH + ferrodoxin (oxidized form 4:2) in the cytosol. ferredoxin-NADP reductase (EC 1.18.1.2), no gene assigned.
- NADH + H+ + methylmenaquinone 7 → NAD + methymenaquinol 7 in the cytosol. NADH dehydrogenase (methylmenaquinone7 & no proton) (EC 1.6.99.3), no gene assigned.
- L-Proline + Ubiquinone-8 → H+ + 1-Pyrroline-5-carboxylate + Ubiquinol-8 in the cytosol. proline oxidase (EC 1.5.1.2), no gene assigned.
- 2 Undecaprenyl-diphospho-N-acetylmuramoyl--N-acetylglucosamine-L-ala-D-glu-meso-2-6-diaminopimeloyl-D-ala-D-ala → 2 H+ + 2 Bactoprenyl diphosphate + two linked disacharide pentapeptide murein units (uncrosslinked, middle of chain) in the cytosol. Peptidoglycan subunit synthesis, no gene assigned.
- ATP + tRNA uridine + C15812 ⇌ PPi + AMP + C15811 + tRNA containing s2U in the cytosol. [enzyme]-S-sulfanylcysteine:tRNA-uridine sulfurtransferase(ATP-hydrolysing) (EC 2.8.1.4), no gene assigned.
- H2O + N-Acyl-L-homoserine lactone ⇌ N-Acyl-L-homoserine in the cytosol. N-acyl-L-homoserine-lactone lactonohydrolase (EC 3.1.1.81), no gene assigned.
- AMP + Cytochrome c3+ + Selenite → 2 H+ + Cytochrome c2+ + Adenylylselenate in the cytosol. AMP,sulfite:(acceptor) oxidoreductase (EC 1.8.99.2), no gene assigned.
- 2 Cytochrome c2+ + Adenylylselenate → AMP + 2 Cytochrome c3+ + Selenite in the cytosol. AMP,sulfite:(acceptor) oxidoreductase (EC 1.8.99.2), no gene assigned.
- ATP + Protein tyrosine → ADP + Protein tyrosine phosphate in the cytosol. ATP:[protein]-L-tyrosine O-phosphotransferase (receptor-type) (EC 2.7.10.1, 2.7.10.2, 2.7.12.1, 2.7.12.2), no gene assigned.
- H2O + Protein tyrosine phosphate → Phosphate + H+ + Protein tyrosine in the cytosol. Protein-tyrosine-phosphate phosphohydrolase (EC 3.1.3.48), no gene assigned.
- Dolichyl phosphate + O-D-Mannosylprotein → H+ + Protein + Dolichyl phosphate D-mannose in the cytosol. Dolichyl-phosphate-D-mannose:protein O-D-mannosyltransferase (EC 2.4.1.109), no gene assigned.
- Protein serine + Dolichyl phosphate D-mannose ⇌ Dolichyl phosphate + O-D-Mannosylprotein in the cytosol. Dolichyl-phosphate-D-mannose:protein O-D-mannosyltransferase (EC 2.4.1.109), no gene assigned.